# Cardiolipin Biosynthesis CL(a-13:0/a-17:0/i-19:0/25:0) (SMP0418990)

Organism: Mus musculus
Category: Metabolite Pathway / Metabolic

## Description
Cardiolipin (CL) is an important component of the inner mitochondrial membrane where it constitutes about 20% of the total lipid composition. It is essential for the optimal function of numerous enzymes that are involved in mitochondrial energy metabolism (Wikipedia). Cardiolipin biosynthesis occurs mainly in the mitochondria, but there also exists an alternative synthesis route for CDP-diacylglycerol that takes place in the endoplasmic reticulum. This second route may supplement this pathway. All membrane-localized enzymes are coloured dark green in the image. First, dihydroxyacetone phosphate (or glycerone phosphate) from glycolysis is used by the cytosolic enzyme glycerol-3-phosphate dehydrogenase [NAD(+)] to synthesize sn-glycerol 3-phosphate. Second, the mitochondrial outer membrane enzyme glycerol-3-phosphate acyltransferase esterifies an acyl-group to the sn-1 position of sn-glycerol 3-phosphate to form 1-acyl-sn-glycerol 3-phosphate (lysophosphatidic acid or LPA). Third, the enzyme 1-acyl-sn-glycerol-3-phosphate acyltransferase converts LPA into phosphatidic acid (PA or 1,2-diacyl-sn-glycerol 3-phosphate) by esterifying an acyl-group to the sn-2 position of the glycerol backbone. PA is then transferred to the inner mitochondrial membrane to continue cardiolipin synthesis. Fourth, magnesium-dependent phosphatidate cytidylyltransferase catalyzes the conversion of PA into CDP-diacylglycerol. Fifth, CDP-diacylglycerol--glycerol-3-phosphate 3-phosphatidyltransferase synthesizes phosphatidylglycerophosphate (PGP). Sixth, phosphatidylglycerophosphatase and protein-tyrosine phosphatase dephosphorylates PGP to form phosphatidylglycerol (PG). Last, cardiolipin synthase catalyzes the synthesis of cardiolipin by transferring a phosphatidyl group from a second CDP-diacylglycerol to PG. It requires a divalent metal cation cofactor.

## References
PMID 3027100, PMID 3755721, PMID 3015943, PMID 1721057, PMID 16682971, PMID 16141072